Casini2022 - Methanothermobacter thermautotrophicus Z-245 (zoey-rw/soil_microbe_GEMs): Mevalonate Biosynthesis, Lipid Biosynthesis
Organism: Methanothermobacter thermautotrophicus
3 reactions and 3 genes.

1. AACT: Acetyl-CoA C-acetyltransferase/Acetyl-CoA thiolase, EC 2.3.1.9
   2 Acetyl-CoA <=> Acetoacetyl-CoA + Coenzyme A, CoA-SH  (cytosol)
   Genes: ISG36_RS03850
   KEGG R00238

2. HMGS: Hydroxymethylglutaryl CoA synthase, EC 2.3.2.10
   Acetoacetyl-CoA + Acetyl-CoA + water <=> Coenzyme A, CoA-SH + Intracellular proton, H+_c + (S)-3-hydroxy-3-methylglutaryl-CoA, hydroxymethylglutaryl-CoA  (cytosol)
   Genes: ISG36_RS03845
   KEGG R01978

3. HmgA/HMGR: Hydroxymethylglutaryl CoA reductase, EC 1.1.1.34
   2 Intracellular proton, H+_c + 2 NADPH + (S)-3-hydroxy-3-methylglutaryl-CoA, hydroxymethylglutaryl-CoA <=> Coenzyme A, CoA-SH + 2 NADP+, coenzyme II + (R)-mevalonate, mevalonate, mevalonic acid  (cytosol)
   Genes: hmgA
   KEGG R02082

Genes: ISG36_RS03850, ISG36_RS03845, hmgA